seed:NAD and NADP cofactor biosynthesis global/Aspartate and PRPP to NAD in Escherichia coli K-12
Subsystem of Escherichia coli str. K-12 substr. MG1655 (brsynth/rpExtractSink), a genome-scale metabolic model of Escherichia coli K-12. It holds 9 reactions and 10 genes.
The model file names no subsystems; reactions are grouped by the subsystem or pathway that their identifiers have in BiGG, VMH, KEGG or MetaCyc, so a group may be only a fragment of its pathway.

reaction | equation | compartment | EC | gene rule | PMID
R1AB5D34A | H2O + nicotinamide -> NH4(+) + nicotinate | cytoplasm | 3.5.1.19 | PNCA_ECOLI | -
RF4D371BC | NH4(+) + ATP + deamido-NAD(+) -> H(+) + diphosphate + AMP + NAD(+) | cytoplasm | 6.3.1.5, 6.3.5.1 | NADE_ECOLI | -
R3FB7A5C0 | ATP + NAD(+) -> H(+) + NADP(+) + ADP | cytoplasm | 2.7.1.23 | NADK_ECOLI | -
R5DC2DBC2 | H2O + NAD(+) -> 2 H(+) + AMP + beta-nicotinamide D-ribonucleotide | cytoplasm | 3.6.1.22, 3.6.1.9 | DNLJ_ECOLI or NUDC_ECOLI | -
RCB21E906 | H(+) + ATP + beta-nicotinamide D-ribonucleotide -> diphosphate + NAD(+) | cytoplasm | 2.7.7.1, 2.7.7.18 | NADD_ECOLI or NADR_ECOLI | -
RE5F51FCF | O2 + L-aspartate -> H2O2 + iminosuccinate | cytoplasm | 1.4.3.16 | NADB_ECOLI | -
RB47E9088 | iminosuccinate + dihydroxyacetone phosphate -> H(+) + 2 H2O + quinolinate + phosphate | cytoplasm | 2.5.1.72 | NADA_ECOLI | -
R5C5A25C0 | 2 H(+) + quinolinate + 5-phospho-alpha-D-ribose 1-diphosphate -> diphosphate + CO2 + nicotinate beta-D-ribonucleotide | cytoplasm | 2.4.2.19 | NADC_ECOLI | -
RF1991C64 | diphosphate + deamido-NAD(+) <-> H(+) + nicotinate beta-D-ribonucleotide + ATP | cytoplasm | 2.7.7.1, 2.7.7.18 | NADD_ECOLI | -